Fatty acid synthesis in Clostridiaceae nov ERR2221361
Subsystem of AGORA2 Clostridiaceae nov ERR2221361, a genome-scale metabolic model of Clostridiaceae nov ERR2221361, version 2.01. It holds 77 reactions and 9 genes.

1. 3-oxoacyl-[acyl-carrier-protein] synthase (n-C10:0), EC 2.3.1.41
   proton + Malonyl-[acyl-carrier protein] + Octanoyl-ACP (n-C8:0ACP) => 3-Oxodecanoyl-[acyl-carrier protein] + acyl carrier protein + Carbon dioxide  (cytosol)
   Genes: ERR2221361.contigs.RAST.CDS.1021 and ERR2221361.contigs.RAST.CDS.1016

2. 3-oxoacyl-[acyl-carrier-protein] reductase (n-C10:0), EC 1.1.1.100
   3-Oxodecanoyl-[acyl-carrier protein] + proton + Nicotinamide adenine dinucleotide phosphate - reduced <=> (R)-3-Hydroxydecanoyl-[acyl-carrier protein] + Nicotinamide adenine dinucleotide phosphate  (cytosol)
   Genes: ERR2221361.contigs.RAST.CDS.2859 or ERR2221361.contigs.RAST.CDS.1367 or ERR2221361.contigs.RAST.CDS.320 or ERR2221361.contigs.RAST.CDS.2873 or ERR2221361.contigs.RAST.CDS.1017 or ERR2221361.contigs.RAST.CDS.1631

3. 10-methyl-undecanoyl-ACPmalonyl-[acyl-carrier-protein] C-acyltransferase (decarboxylating), EC 2.3.1.41
   10-methyl-undecanoyl-ACP + proton + Malonyl-[acyl-carrier protein] => 12-methyl-3-oxo-tridecanoyl-ACP + acyl carrier protein + Carbon dioxide  (cytosol)
   Genes: ERR2221361.contigs.RAST.CDS.1021 and ERR2221361.contigs.RAST.CDS.1016

4. 12-methyl-3-oxo-tridecanoyl-ACPNADP+ oxidoreductase, EC 1.1.1.100
   12-methyl-3-oxo-tridecanoyl-ACP + proton + Nicotinamide adenine dinucleotide phosphate - reduced <=> 12-methyl-3-hydroxy-tridecanoyl-ACP + Nicotinamide adenine dinucleotide phosphate  (cytosol)
   Genes: ERR2221361.contigs.RAST.CDS.1017 or ERR2221361.contigs.RAST.CDS.1631 or ERR2221361.contigs.RAST.CDS.2873 or ERR2221361.contigs.RAST.CDS.320 or ERR2221361.contigs.RAST.CDS.1367 or ERR2221361.contigs.RAST.CDS.2859

5. 3-oxoacyl-[acyl-carrier-protein] synthase (n-C12:0), EC 2.3.1.41
   Decanoyl-ACP (n-C10:0ACP) + proton + Malonyl-[acyl-carrier protein] => 3-Oxododecanoyl-[acyl-carrier protein] + acyl carrier protein + Carbon dioxide  (cytosol)
   Genes: ERR2221361.contigs.RAST.CDS.1016 and ERR2221361.contigs.RAST.CDS.1021

6. 3-oxoacyl-[acyl-carrier-protein] reductase (n-C12:0), EC 1.1.1.100
   3-Oxododecanoyl-[acyl-carrier protein] + proton + Nicotinamide adenine dinucleotide phosphate - reduced <=> (R)-3-Hydroxydodecanoyl-[acyl-carrier protein] + Nicotinamide adenine dinucleotide phosphate  (cytosol)
   Genes: ERR2221361.contigs.RAST.CDS.2859 or ERR2221361.contigs.RAST.CDS.1367 or ERR2221361.contigs.RAST.CDS.320 or ERR2221361.contigs.RAST.CDS.2873 or ERR2221361.contigs.RAST.CDS.1017 or ERR2221361.contigs.RAST.CDS.1631

7. 12-methyl-tridecanoyl-ACPmalonyl-[acyl-carrier-protein] C-acyltransferase (decarboxylating), EC 2.3.1.41
   12-methyl-tridecanoyl-ACP + proton + Malonyl-[acyl-carrier protein] => 14-methyl-3-oxo-pentadecanoyl-ACP + acyl carrier protein + Carbon dioxide  (cytosol)
   Genes: ERR2221361.contigs.RAST.CDS.1016 and ERR2221361.contigs.RAST.CDS.1021

8. 14-methyl-3-oxo-pentadecanoyl-ACPNADP+ oxidoreductase, EC 1.1.1.100
   14-methyl-3-oxo-pentadecanoyl-ACP + proton + Nicotinamide adenine dinucleotide phosphate - reduced <=> 14-methyl-3-hydroxy-pentadecanoyl-ACP + Nicotinamide adenine dinucleotide phosphate  (cytosol)
   Genes: ERR2221361.contigs.RAST.CDS.2859 or ERR2221361.contigs.RAST.CDS.1367 or ERR2221361.contigs.RAST.CDS.320 or ERR2221361.contigs.RAST.CDS.2873 or ERR2221361.contigs.RAST.CDS.1017 or ERR2221361.contigs.RAST.CDS.1631

9. 3-oxoacyl-[acyl-carrier-protein] synthase (n-C14:0), EC 2.3.1.41
   Dodecanoyl-ACP (n-C12:0ACP) + proton + Malonyl-[acyl-carrier protein] => 3-Oxotetradecanoyl-[acyl-carrier protein] + acyl carrier protein + Carbon dioxide  (cytosol)
   Genes: ERR2221361.contigs.RAST.CDS.1021 and ERR2221361.contigs.RAST.CDS.1016

10. 3-oxoacyl-[acyl-carrier-protein] reductase (n-C14:0), EC 1.1.1.100
   3-Oxotetradecanoyl-[acyl-carrier protein] + proton + Nicotinamide adenine dinucleotide phosphate - reduced <=> (R)-3-Hydroxytetradecanoyl-[acyl-carrier protein] + Nicotinamide adenine dinucleotide phosphate  (cytosol)
   Genes: ERR2221361.contigs.RAST.CDS.320 or ERR2221361.contigs.RAST.CDS.2873 or ERR2221361.contigs.RAST.CDS.1017 or ERR2221361.contigs.RAST.CDS.1631 or ERR2221361.contigs.RAST.CDS.2859 or ERR2221361.contigs.RAST.CDS.1367

11. 3-oxoacyl-[acyl-carrier-protein] synthase (n-C16:0), EC 2.3.1.41
   proton + Malonyl-[acyl-carrier protein] + Myristoyl-ACP (n-C14:0ACP) => 3-Oxohexadecanoyl-[acyl-carrier protein] + acyl carrier protein + Carbon dioxide  (cytosol)
   Genes: ERR2221361.contigs.RAST.CDS.1016 and ERR2221361.contigs.RAST.CDS.1021

12. 3-oxoacyl-[acyl-carrier-protein] reductase (n-C16:0), EC 1.1.1.100
   3-Oxohexadecanoyl-[acyl-carrier protein] + proton + Nicotinamide adenine dinucleotide phosphate - reduced <=> R-3-hydroxypalmitoyl-[acyl-carrier protein] + Nicotinamide adenine dinucleotide phosphate  (cytosol)
   Genes: ERR2221361.contigs.RAST.CDS.2873 or ERR2221361.contigs.RAST.CDS.320 or ERR2221361.contigs.RAST.CDS.1017 or ERR2221361.contigs.RAST.CDS.1631 or ERR2221361.contigs.RAST.CDS.2859 or ERR2221361.contigs.RAST.CDS.1367

13. 3-oxoacyl-[acyl-carrier-protein] synthase (n-C18:0), EC 2.3.1.41
   proton + Malonyl-[acyl-carrier protein] + Palmitoyl-ACP (n-C16:0ACP) => 3-Oxooctadecanoyl-[acyl-carrier protein] + acyl carrier protein + Carbon dioxide  (cytosol)
   Genes: ERR2221361.contigs.RAST.CDS.1016 and ERR2221361.contigs.RAST.CDS.1021

14. 3-oxoacyl-[acyl-carrier-protein] reductase (n-C18:0), EC 1.1.1.100
   3-Oxooctadecanoyl-[acyl-carrier protein] + proton + Nicotinamide adenine dinucleotide phosphate - reduced <=> (R)-3-Hydroxyoctadecanoyl-[acyl-carrier protein] + Nicotinamide adenine dinucleotide phosphate  (cytosol)
   Genes: ERR2221361.contigs.RAST.CDS.320 or ERR2221361.contigs.RAST.CDS.2873 or ERR2221361.contigs.RAST.CDS.1631 or ERR2221361.contigs.RAST.CDS.1017 or ERR2221361.contigs.RAST.CDS.2859 or ERR2221361.contigs.RAST.CDS.1367

15. 2-methylpropionyl-ACPmalonyl-[acyl-carrier-protein] C-acyltransferase (decarboxylating), EC 2.3.1.41
   2-methylpropionyl-ACP,isobutyryl-ACP + proton + Malonyl-[acyl-carrier protein] => 4-methyl-3-oxo-pentanoyl-ACP + acyl carrier protein + Carbon dioxide  (cytosol)
   Genes: ERR2221361.contigs.RAST.CDS.1016 and ERR2221361.contigs.RAST.CDS.1021

16. 4-methyl-3-oxo-pentanoyl-ACPNADP+ oxidoreductase, EC 1.1.1.100
   4-methyl-3-oxo-pentanoyl-ACP + proton + Nicotinamide adenine dinucleotide phosphate - reduced <=> 4-methyl-3-hydroxy-pentanoyl-ACP + Nicotinamide adenine dinucleotide phosphate  (cytosol)
   Genes: ERR2221361.contigs.RAST.CDS.2873 or ERR2221361.contigs.RAST.CDS.320 or ERR2221361.contigs.RAST.CDS.1631 or ERR2221361.contigs.RAST.CDS.1017 or ERR2221361.contigs.RAST.CDS.2859 or ERR2221361.contigs.RAST.CDS.1367

17. 3-methylbutanoyl-ACPmalonyl-[acyl-carrier-protein] C-acyltransferase (decarboxylating), EC 2.3.1.41
   3-methylbutanoyl-ACP,isovaleryl-ACP + proton + Malonyl-[acyl-carrier protein] => 5-methyl-3-oxo-hexanoyl-ACP + acyl carrier protein + Carbon dioxide  (cytosol)
   Genes: ERR2221361.contigs.RAST.CDS.1016 and ERR2221361.contigs.RAST.CDS.1021

18. 5-methyl-3-oxo-hexanoyl-ACPNADP+ oxidoreductase, EC 1.1.1.100
   5-methyl-3-oxo-hexanoyl-ACP + proton + Nicotinamide adenine dinucleotide phosphate - reduced <=> 5-methyl-3-hydroxy-hexanoyl-ACP + Nicotinamide adenine dinucleotide phosphate  (cytosol)
   Genes: ERR2221361.contigs.RAST.CDS.1017 or ERR2221361.contigs.RAST.CDS.1631 or ERR2221361.contigs.RAST.CDS.320 or ERR2221361.contigs.RAST.CDS.2873 or ERR2221361.contigs.RAST.CDS.1367 or ERR2221361.contigs.RAST.CDS.2859

19. 5-methyl-3-hydroxy-hexanoyl-ACP hydro-lyase, EC 4.2.1.59
   5-methyl-3-hydroxy-hexanoyl-ACP => 5-methyl-trans-hex-2-enoyl-ACP + Water  (cytosol)

20. 5mthex2eACP[c][e]:nad[c]P+ oxidoreductase (A-specific), EC 1.3.1.10
   5-methyl-trans-hex-2-enoyl-ACP + proton + Nicotinamide adenine dinucleotide phosphate - reduced => 5-methyl-hexanoyl-ACP + Nicotinamide adenine dinucleotide phosphate  (cytosol)

21. 5-methyl-hexanoyl-ACPmalonyl-[acyl-carrier-protein] C-acyltransferase (decarboxylating), EC 2.3.1.41
   5-methyl-hexanoyl-ACP + proton + Malonyl-[acyl-carrier protein] => 7-methyl-3-oxo-octanoyl-ACP + acyl carrier protein + Carbon dioxide  (cytosol)
   Genes: ERR2221361.contigs.RAST.CDS.1016 and ERR2221361.contigs.RAST.CDS.1021

22. 7-methyl-3-oxo-octanoyl-ACPNADP+ oxidoreductase, EC 1.1.1.100
   7-methyl-3-oxo-octanoyl-ACP + proton + Nicotinamide adenine dinucleotide phosphate - reduced <=> 7-methyl-3-hydroxy-octanoyl-ACP + Nicotinamide adenine dinucleotide phosphate  (cytosol)
   Genes: ERR2221361.contigs.RAST.CDS.1367 or ERR2221361.contigs.RAST.CDS.2859 or ERR2221361.contigs.RAST.CDS.1017 or ERR2221361.contigs.RAST.CDS.1631 or ERR2221361.contigs.RAST.CDS.2873 or ERR2221361.contigs.RAST.CDS.320

23. 7-methyl-3-hydroxy-octanoyl-ACP hydro-lyase, EC 4.2.1.59
   7-methyl-3-hydroxy-octanoyl-ACP => 7-methyl-trans-oct-2-enoyl-ACP + Water  (cytosol)

24. 7mtoct2eACP[c][e]:nad[c]P+ oxidoreductase (A-specific), EC 1.3.1.10
   7-methyl-trans-oct-2-enoyl-ACP + proton + Nicotinamide adenine dinucleotide phosphate - reduced => 7-methyl-octanoyl-ACP + Nicotinamide adenine dinucleotide phosphate  (cytosol)

25. 7-methyl-octanoyl-ACPmalonyl-[acyl-carrier-protein] C-acyltransferase (decarboxylating), EC 2.3.1.41
   7-methyl-octanoyl-ACP + proton + Malonyl-[acyl-carrier protein] => 9-methyl-3-oxo-decanoyl-ACP + acyl carrier protein + Carbon dioxide  (cytosol)
   Genes: ERR2221361.contigs.RAST.CDS.1021 and ERR2221361.contigs.RAST.CDS.1016

26. 9-methyl-3-oxo-decanoyl-ACPNADP+ oxidoreductase, EC 1.1.1.100
   9-methyl-3-oxo-decanoyl-ACP + proton + Nicotinamide adenine dinucleotide phosphate - reduced <=> 9-methyl-3-hydroxy-decanoyl-ACP + Nicotinamide adenine dinucleotide phosphate  (cytosol)
   Genes: ERR2221361.contigs.RAST.CDS.2873 or ERR2221361.contigs.RAST.CDS.320 or ERR2221361.contigs.RAST.CDS.1631 or ERR2221361.contigs.RAST.CDS.1017 or ERR2221361.contigs.RAST.CDS.2859 or ERR2221361.contigs.RAST.CDS.1367

27. 9-methyl-3-hydroxy-decanoyl-ACP hydro-lyase, EC 4.2.1.59
   9-methyl-3-hydroxy-decanoyl-ACP => 9-methyl-trans-dec-2-enoyl-ACP + Water  (cytosol)

28. 9mtdec2eACP[c][e]:nad[c]P+ oxidoreductase (A-specific, EC 1.3.1.10
   9-methyl-trans-dec-2-enoyl-ACP + proton + Nicotinamide adenine dinucleotide phosphate - reduced => 9-methyl-decanoyl-ACP + Nicotinamide adenine dinucleotide phosphate  (cytosol)

29. 9-methyl-decanoyl-ACPmalonyl-[acyl-carrier-protein] C-acyltransferase (decarboxylating), EC 2.3.1.41
   9-methyl-decanoyl-ACP + proton + Malonyl-[acyl-carrier protein] => 11-methyl-3-oxo-dodecanoyl-ACP + acyl carrier protein + Carbon dioxide  (cytosol)
   Genes: ERR2221361.contigs.RAST.CDS.1021 and ERR2221361.contigs.RAST.CDS.1016

30. 11-methyl-3-oxo-dodecanoyl-ACPNADP+ oxidoreductase, EC 1.1.1.100
   11-methyl-3-oxo-dodecanoyl-ACP + proton + Nicotinamide adenine dinucleotide phosphate - reduced <=> 11-methyl-3-hydroxy-dodecanoyl-ACP + Nicotinamide adenine dinucleotide phosphate  (cytosol)
   Genes: ERR2221361.contigs.RAST.CDS.1367 or ERR2221361.contigs.RAST.CDS.2859 or ERR2221361.contigs.RAST.CDS.1017 or ERR2221361.contigs.RAST.CDS.1631 or ERR2221361.contigs.RAST.CDS.2873 or ERR2221361.contigs.RAST.CDS.320

31. 11-methyl-3-hydroxy-dodecanoyl-ACP hydro-lyase, EC 4.2.1.59
   11-methyl-3-hydroxy-dodecanoyl-ACP => 11-methyl-trans-dodec-2-enoyl-ACP + Water  (cytosol)

32. 11mtddec2eACP[c][e]:nad[c]P+ oxidoreductase (A-specific), EC 1.3.1.10
   11-methyl-trans-dodec-2-enoyl-ACP + proton + Nicotinamide adenine dinucleotide phosphate - reduced => 11-methyl-dodecanoyl-ACP + Nicotinamide adenine dinucleotide phosphate  (cytosol)

33. 11-methyl-dodecanoyl-ACPmalonyl-[acyl-carrier-protein] C-acyltransferase (decarboxylating), EC 2.3.1.41
   11-methyl-dodecanoyl-ACP + proton + Malonyl-[acyl-carrier protein] => 13-methyl-3-oxo-tetra-decanoyl-ACP + acyl carrier protein + Carbon dioxide  (cytosol)
   Genes: ERR2221361.contigs.RAST.CDS.1021 and ERR2221361.contigs.RAST.CDS.1016

34. 13-methyl-3-oxo-tetra-decanoyl-ACPNADP+ oxidoreductase, EC 1.1.1.100
   13-methyl-3-oxo-tetra-decanoyl-ACP + proton + Nicotinamide adenine dinucleotide phosphate - reduced <=> 13-methyl-3-hydroxy-tetra-decanoyl-ACP + Nicotinamide adenine dinucleotide phosphate  (cytosol)
   Genes: ERR2221361.contigs.RAST.CDS.1367 or ERR2221361.contigs.RAST.CDS.2859 or ERR2221361.contigs.RAST.CDS.1017 or ERR2221361.contigs.RAST.CDS.1631 or ERR2221361.contigs.RAST.CDS.2873 or ERR2221361.contigs.RAST.CDS.320

35. 13-methyl-3-hydroxy-tetra-decanoyl-ACP hydro-lyase, EC 4.2.1.59
   13-methyl-3-hydroxy-tetra-decanoyl-ACP => 13-methyl-trans-tetra-dec-2-enoyl-ACP + Water  (cytosol)

36. 13mtmrs2eACP[c][e]:nad[c]P+ oxidoreductase (A-specific), EC 1.3.1.10
   13-methyl-trans-tetra-dec-2-enoyl-ACP + proton + Nicotinamide adenine dinucleotide phosphate - reduced => 13-methyl-tetra-decanoyl-ACP + Nicotinamide adenine dinucleotide phosphate  (cytosol)

37. 13-methyl-tetra-decanoyl-ACPmalonyl-[acyl-carrier-protein] C-acyltransferase (decarboxylating), EC 2.3.1.41
   13-methyl-tetra-decanoyl-ACP + proton + Malonyl-[acyl-carrier protein] => 15-methyl-3-oxo-hexa-decanoyl-ACP + acyl carrier protein + Carbon dioxide  (cytosol)
   Genes: ERR2221361.contigs.RAST.CDS.1016 and ERR2221361.contigs.RAST.CDS.1021

38. 15-methyl-3-oxo-hexa-decanoyl-ACPNADP+ oxidoreductase, EC 1.1.1.100
   15-methyl-3-oxo-hexa-decanoyl-ACP + proton + Nicotinamide adenine dinucleotide phosphate - reduced <=> 15-methyl-3-hydroxy-hexa-decanoyl-ACP + Nicotinamide adenine dinucleotide phosphate  (cytosol)
   Genes: ERR2221361.contigs.RAST.CDS.1017 or ERR2221361.contigs.RAST.CDS.1631 or ERR2221361.contigs.RAST.CDS.2873 or ERR2221361.contigs.RAST.CDS.320 or ERR2221361.contigs.RAST.CDS.1367 or ERR2221361.contigs.RAST.CDS.2859

39. 15-methyl-3-hydroxy-hexa-decanoyl-ACP hydro-lyase, EC 4.2.1.59
   15-methyl-3-hydroxy-hexa-decanoyl-ACP => 15-methyl-trans-hexa-dec-2-enoyl-ACP + Water  (cytosol)

40. 15mtpalm2eACP[c][e]:nad[c]P+ oxidoreductase (A-specific), EC 1.3.1.10
   15-methyl-trans-hexa-dec-2-enoyl-ACP + proton + Nicotinamide adenine dinucleotide phosphate - reduced => 15-methyl-hexa-decanoyl-ACP + Nicotinamide adenine dinucleotide phosphate  (cytosol)

41. 4-methyl-3-oxo-hexanoyl-ACPmalonyl-[acyl-carrier-protein] C-acyltransferase (decarboxylating), EC 2.3.1.41
   2-methylbutanoyl-ACP,2-methylbutyryl-ACP + proton + Malonyl-[acyl-carrier protein] => 4-methyl-3-oxo-hexanoyl-ACP + acyl carrier protein + Carbon dioxide  (cytosol)
   Genes: ERR2221361.contigs.RAST.CDS.1016 and ERR2221361.contigs.RAST.CDS.1021

42. 4-methyl-3-oxo-hexanoyl-ACPNADP+ oxidoreductase, EC 1.1.1.100
   4-methyl-3-oxo-hexanoyl-ACP + proton + Nicotinamide adenine dinucleotide phosphate - reduced <=> 4-methyl-3-hydroxy-hexanoyl-ACP + Nicotinamide adenine dinucleotide phosphate  (cytosol)
   Genes: ERR2221361.contigs.RAST.CDS.1017 or ERR2221361.contigs.RAST.CDS.1631 or ERR2221361.contigs.RAST.CDS.320 or ERR2221361.contigs.RAST.CDS.2873 or ERR2221361.contigs.RAST.CDS.1367 or ERR2221361.contigs.RAST.CDS.2859

43. 4-methyl-3-hydroxy-hexanoyl-ACP hydro-lyase, EC 4.2.1.59
   4-methyl-3-hydroxy-hexanoyl-ACP => 4-methyl-trans-hex-2-enoyl-ACP + Water  (cytosol)

44. 4mthex2eACP[c][e]:nad[c]P+ oxidoreductase (A-specific), EC 1.3.1.10
   4-methyl-trans-hex-2-enoyl-ACP + proton + Nicotinamide adenine dinucleotide phosphate - reduced => 4-methyl-hexanoyl-ACP + Nicotinamide adenine dinucleotide phosphate  (cytosol)

45. 4-methyl-hexanoyl-ACPmalonyl-[acyl-carrier-protein] C-acyltransferase (decarboxylating), EC 2.3.1.41
   4-methyl-hexanoyl-ACP + proton + Malonyl-[acyl-carrier protein] => 6-methyl-3-oxo-octanoyl-ACP + acyl carrier protein + Carbon dioxide  (cytosol)
   Genes: ERR2221361.contigs.RAST.CDS.1016 and ERR2221361.contigs.RAST.CDS.1021

46. 6-methyl-3-oxo-octanoyl-ACPNADP+ oxidoreductase, EC 1.1.1.100
   6-methyl-3-oxo-octanoyl-ACP + proton + Nicotinamide adenine dinucleotide phosphate - reduced <=> 6-methyl-3-hydroxy-octanoyl-ACP + Nicotinamide adenine dinucleotide phosphate  (cytosol)
   Genes: ERR2221361.contigs.RAST.CDS.320 or ERR2221361.contigs.RAST.CDS.2873 or ERR2221361.contigs.RAST.CDS.1631 or ERR2221361.contigs.RAST.CDS.1017 or ERR2221361.contigs.RAST.CDS.2859 or ERR2221361.contigs.RAST.CDS.1367

47. 6-methyl-3-hydroxy-octanoyl-ACP hydro-lyase, EC 4.2.1.59
   6-methyl-3-hydroxy-octanoyl-ACP => 6-methyl-trans-oct-2-enoyl-ACP + Water  (cytosol)

48. 6mtoct2eACP[c][e]:nad[c]P+ oxidoreductase (A-specific), EC 1.3.1.10
   6-methyl-trans-oct-2-enoyl-ACP + proton + Nicotinamide adenine dinucleotide phosphate - reduced => 6-methyl-octanoyl-ACP + Nicotinamide adenine dinucleotide phosphate  (cytosol)

49. 6-methyl-octanoyl-ACPmalonyl-[acyl-carrier-protein] C-acyltransferase (decarboxylating), EC 2.3.1.41
   6-methyl-octanoyl-ACP + proton + Malonyl-[acyl-carrier protein] => 8-methyl-3-oxo-decanoyl-ACP + acyl carrier protein + Carbon dioxide  (cytosol)
   Genes: ERR2221361.contigs.RAST.CDS.1016 and ERR2221361.contigs.RAST.CDS.1021

50. 8-methyl-3-oxo-decanoyl-ACPNADP+ oxidoreductase, EC 1.1.1.100
   8-methyl-3-oxo-decanoyl-ACP + proton + Nicotinamide adenine dinucleotide phosphate - reduced <=> 8-methyl-3-hydroxy-decanoyl-ACP + Nicotinamide adenine dinucleotide phosphate  (cytosol)
   Genes: ERR2221361.contigs.RAST.CDS.2873 or ERR2221361.contigs.RAST.CDS.320 or ERR2221361.contigs.RAST.CDS.1017 or ERR2221361.contigs.RAST.CDS.1631 or ERR2221361.contigs.RAST.CDS.2859 or ERR2221361.contigs.RAST.CDS.1367

51. 8-methyl-3-hydroxy-decanoyl-ACP hydro-lyase, EC 4.2.1.59
   8-methyl-3-hydroxy-decanoyl-ACP => 8-methyl-trans-dec-2-enoyl-ACP + Water  (cytosol)

52. 8mtdec2eACP[c][e]:nad[c]P+ oxidoreductase (A-specific), EC 1.3.1.10
   8-methyl-trans-dec-2-enoyl-ACP + proton + Nicotinamide adenine dinucleotide phosphate - reduced => 8-methyl-decanoyl-ACP + Nicotinamide adenine dinucleotide phosphate  (cytosol)

53. 8-methyl-decanoyl-ACPmalonyl-[acyl-carrier-protein] C-acyltransferase (decarboxylating), EC 2.3.1.41
   8-methyl-decanoyl-ACP + proton + Malonyl-[acyl-carrier protein] => 10-methyl-3-oxo-dodecanoyl-ACP + acyl carrier protein + Carbon dioxide  (cytosol)
   Genes: ERR2221361.contigs.RAST.CDS.1021 and ERR2221361.contigs.RAST.CDS.1016

54. 10-methyl-3-oxo-dodecanoyl-ACPNADP+ oxidoreductase, EC 1.1.1.100
   10-methyl-3-oxo-dodecanoyl-ACP + proton + Nicotinamide adenine dinucleotide phosphate - reduced <=> 10-methyl-3-hydroxy-dodecanoyl-ACP + Nicotinamide adenine dinucleotide phosphate  (cytosol)
   Genes: ERR2221361.contigs.RAST.CDS.1367 or ERR2221361.contigs.RAST.CDS.2859 or ERR2221361.contigs.RAST.CDS.1631 or ERR2221361.contigs.RAST.CDS.1017 or ERR2221361.contigs.RAST.CDS.2873 or ERR2221361.contigs.RAST.CDS.320

55. 10-methyl-3-hydroxy-dodecanoyl-ACP hydro-lyase, EC 4.2.1.59
   10-methyl-3-hydroxy-dodecanoyl-ACP => 10-methyl-trans-dodec-2-enoyl-ACP + Water  (cytosol)

56. 10mtddec2eACP[c][e]:nad[c]P+ oxidoreductase (A-specific), EC 1.3.1.10
   10-methyl-trans-dodec-2-enoyl-ACP + proton + Nicotinamide adenine dinucleotide phosphate - reduced => 10-methyl-dodecanoyl-ACP + Nicotinamide adenine dinucleotide phosphate  (cytosol)

57. 10-methyl-dodecanoyl-ACPmalonyl-[acyl-carrier-protein] C-acyltransferase (decarboxylating), EC 2.3.1.41
   10-methyl-dodecanoyl-ACP + proton + Malonyl-[acyl-carrier protein] => 12-methyl-3-oxo-tetra-decanoyl-ACP + acyl carrier protein + Carbon dioxide  (cytosol)
   Genes: ERR2221361.contigs.RAST.CDS.1021 and ERR2221361.contigs.RAST.CDS.1016

58. 12-methyl-3-oxo-tetra-decanoyl-ACPNADP+ oxidoreductase, EC 1.1.1.100
   12-methyl-3-oxo-tetra-decanoyl-ACP + proton + Nicotinamide adenine dinucleotide phosphate - reduced <=> 12-methyl-3-hydroxy-tetra-decanoyl-ACP + Nicotinamide adenine dinucleotide phosphate  (cytosol)
   Genes: ERR2221361.contigs.RAST.CDS.320 or ERR2221361.contigs.RAST.CDS.2873 or ERR2221361.contigs.RAST.CDS.1631 or ERR2221361.contigs.RAST.CDS.1017 or ERR2221361.contigs.RAST.CDS.2859 or ERR2221361.contigs.RAST.CDS.1367

59. 12-methyl-3-hydroxy-tetra-decanoyl-ACP hydro-lyase, EC 4.2.1.59
   12-methyl-3-hydroxy-tetra-decanoyl-ACP => 12-methyl-trans-tetra-dec-2-enoyl-ACP + Water  (cytosol)

60. 12mtmrs2eACP[c][e]:nad[c]P+ oxidoreductase (A-specific), EC 1.3.1.10
   12-methyl-trans-tetra-dec-2-enoyl-ACP + proton + Nicotinamide adenine dinucleotide phosphate - reduced => 12-methyl-tetra-decanoyl-ACP + Nicotinamide adenine dinucleotide phosphate  (cytosol)

61. 12-methyl-tetra-decanoyl-ACPmalonyl-[acyl-carrier-protein] C-acyltransferase (decarboxylating), EC 2.3.1.41
   12-methyl-tetra-decanoyl-ACP + proton + Malonyl-[acyl-carrier protein] => 14-methyl-3-oxo-hexa-decanoyl-ACP + acyl carrier protein + Carbon dioxide  (cytosol)
   Genes: ERR2221361.contigs.RAST.CDS.1016 and ERR2221361.contigs.RAST.CDS.1021

62. 14-methyl-3-oxo-hexa-decanoyl-ACPNADP+ oxidoreductase, EC 1.1.1.100
   14-methyl-3-oxo-hexa-decanoyl-ACP + proton + Nicotinamide adenine dinucleotide phosphate - reduced <=> 14-methyl-3-hydroxy-hexa-decanoyl-ACP + Nicotinamide adenine dinucleotide phosphate  (cytosol)
   Genes: ERR2221361.contigs.RAST.CDS.2873 or ERR2221361.contigs.RAST.CDS.320 or ERR2221361.contigs.RAST.CDS.1017 or ERR2221361.contigs.RAST.CDS.1631 or ERR2221361.contigs.RAST.CDS.2859 or ERR2221361.contigs.RAST.CDS.1367

63. 14-methyl-3-hydroxy-hexa-decanoyl-ACP hydro-lyase, EC 4.2.1.59
   14-methyl-3-hydroxy-hexa-decanoyl-ACP => 14-methyl-trans-hexa-dec-2-enoyl-ACP + Water  (cytosol)

64. 14mtpalm2eACP[c][e]:nad[c]P+ oxidoreductase (A-specific), EC 1.3.1.10
   14-methyl-trans-hexa-dec-2-enoyl-ACP + proton + Nicotinamide adenine dinucleotide phosphate - reduced => 14-methyl-hexa-decanoyl-ACP + Nicotinamide adenine dinucleotide phosphate  (cytosol)

65. 4-methyl-pentanoyl-ACPmalonyl-[acyl-carrier-protein] C-acyltransferase (decarboxylating), EC 2.3.1.41
   4-methyl-pentanoyl-ACP + proton + Malonyl-[acyl-carrier protein] => 6-methyl-3-oxo-heptanoyl-ACP + acyl carrier protein + Carbon dioxide  (cytosol)
   Genes: ERR2221361.contigs.RAST.CDS.1021 and ERR2221361.contigs.RAST.CDS.1016

66. 6-methyl-3-oxo-heptanoyl-ACPNADP+ oxidoreductase, EC 1.1.1.100
   6-methyl-3-oxo-heptanoyl-ACP + proton + Nicotinamide adenine dinucleotide phosphate - reduced <=> 6-methyl-3-hydroxy-heptanoyl-ACP + Nicotinamide adenine dinucleotide phosphate  (cytosol)
   Genes: ERR2221361.contigs.RAST.CDS.1017 or ERR2221361.contigs.RAST.CDS.1631 or ERR2221361.contigs.RAST.CDS.2873 or ERR2221361.contigs.RAST.CDS.320 or ERR2221361.contigs.RAST.CDS.1367 or ERR2221361.contigs.RAST.CDS.2859

67. 3-oxoacyl-[acyl-carrier-protein] synthase (n-C6:0), EC 2.3.1.41
   Butyryl-ACP (n-C4:0ACP) + proton + Malonyl-[acyl-carrier protein] => 3-Oxohexanoyl-[acyl-carrier protein] + acyl carrier protein + Carbon dioxide  (cytosol)
   Genes: ERR2221361.contigs.RAST.CDS.1021 and ERR2221361.contigs.RAST.CDS.1016

68. 3-oxoacyl-[acyl-carrier-protein] reductase (n-C6:0), EC 1.1.1.100
   3-Oxohexanoyl-[acyl-carrier protein] + proton + Nicotinamide adenine dinucleotide phosphate - reduced <=> (R)-3-Hydroxyhexanoyl-[acyl-carrier protein] + Nicotinamide adenine dinucleotide phosphate  (cytosol)
   Genes: ERR2221361.contigs.RAST.CDS.1367 or ERR2221361.contigs.RAST.CDS.2859 or ERR2221361.contigs.RAST.CDS.1017 or ERR2221361.contigs.RAST.CDS.1631 or ERR2221361.contigs.RAST.CDS.320 or ERR2221361.contigs.RAST.CDS.2873

69. 6-methyl-heptanoyl-ACPmalonyl-[acyl-carrier-protein] C-acyltransferase (decarboxylating), EC 2.3.1.41
   6-methyl-heptanoyl-ACP + proton + Malonyl-[acyl-carrier protein] => 8-methyl-3-oxo-nonanoyl-ACP + acyl carrier protein + Carbon dioxide  (cytosol)
   Genes: ERR2221361.contigs.RAST.CDS.1016 and ERR2221361.contigs.RAST.CDS.1021

70. 8-methyl-3-oxo-nonanoyl-ACPNADP+ oxidoreductase, EC 1.1.1.100
   8-methyl-3-oxo-nonanoyl-ACP + proton + Nicotinamide adenine dinucleotide phosphate - reduced <=> 8-methyl-3-hydroxy-nonanoyl-ACP + Nicotinamide adenine dinucleotide phosphate  (cytosol)
   Genes: ERR2221361.contigs.RAST.CDS.1017 or ERR2221361.contigs.RAST.CDS.1631 or ERR2221361.contigs.RAST.CDS.320 or ERR2221361.contigs.RAST.CDS.2873 or ERR2221361.contigs.RAST.CDS.1367 or ERR2221361.contigs.RAST.CDS.2859

71. 3-oxoacyl-[acyl-carrier-protein] synthase (n-C8:0), EC 2.3.1.41
   proton + Hexanoyl-ACP (n-C6:0ACP) + Malonyl-[acyl-carrier protein] => 3-Oxooctanoyl-[acyl-carrier protein] + acyl carrier protein + Carbon dioxide  (cytosol)
   Genes: ERR2221361.contigs.RAST.CDS.1021 and ERR2221361.contigs.RAST.CDS.1016

72. 3-oxoacyl-[acyl-carrier-protein] reductase (n-C8:0), EC 1.1.1.100
   3-Oxooctanoyl-[acyl-carrier protein] + proton + Nicotinamide adenine dinucleotide phosphate - reduced <=> (R)-3-Hydroxyoctanoyl-[acyl-carrier protein] + Nicotinamide adenine dinucleotide phosphate  (cytosol)
   Genes: ERR2221361.contigs.RAST.CDS.320 or ERR2221361.contigs.RAST.CDS.2873 or ERR2221361.contigs.RAST.CDS.1631 or ERR2221361.contigs.RAST.CDS.1017 or ERR2221361.contigs.RAST.CDS.2859 or ERR2221361.contigs.RAST.CDS.1367

73. 8-methyl-nonanoyl-ACPmalonyl-[acyl-carrier-protein] C-acyltransferase (decarboxylating), EC 2.3.1.41
   8-methyl-nonanoyl-ACP + proton + Malonyl-[acyl-carrier protein] => 10-methyl-3-oxo-undecanoyl-ACP + acyl carrier protein + Carbon dioxide  (cytosol)
   Genes: ERR2221361.contigs.RAST.CDS.1021 and ERR2221361.contigs.RAST.CDS.1016

74. 10-methyl-3-oxo-undecanoyl-ACPNADP+ oxidoreductase, EC 1.1.1.100
   10-methyl-3-oxo-undecanoyl-ACP + proton + Nicotinamide adenine dinucleotide phosphate - reduced <=> 10-methyl-3-hydroxy-undecanoyl-ACP + Nicotinamide adenine dinucleotide phosphate  (cytosol)
   Genes: ERR2221361.contigs.RAST.CDS.320 or ERR2221361.contigs.RAST.CDS.2873 or ERR2221361.contigs.RAST.CDS.1631 or ERR2221361.contigs.RAST.CDS.1017 or ERR2221361.contigs.RAST.CDS.2859 or ERR2221361.contigs.RAST.CDS.1367

75. 3-hydroxyacyl-CoA ((R)-3-hydroxybutanoyl-CoA), EC 4.2.1.55
   (R)-3-hydroxybutanoyl-CoA(4-) <=> crotonoyl-CoA(4-) + Water  (cytosol)
   Genes: ERR2221361.contigs.RAST.CDS.485

76. beta-ketoacyl-ACP synthase, EC 2.3.1.41
   Acetyl-ACP + proton + Malonyl-[acyl-carrier protein] => acyl carrier protein + Acetoacetyl-ACP + Carbon dioxide  (cytosol)
   Genes: ERR2221361.contigs.RAST.CDS.1016 and ERR2221361.contigs.RAST.CDS.1021

77. 3-oxoacyl-[acyl-carrier-protein] reductase (n-C4:0), EC 1.1.1.100
   Acetoacetyl-ACP + proton + Nicotinamide adenine dinucleotide phosphate - reduced <=> (3R)-3-Hydroxyacyl-[acyl-carrier protein] + Nicotinamide adenine dinucleotide phosphate  (cytosol)
   Genes: ERR2221361.contigs.RAST.CDS.1367 or ERR2221361.contigs.RAST.CDS.2859 or ERR2221361.contigs.RAST.CDS.1017 or ERR2221361.contigs.RAST.CDS.1631 or ERR2221361.contigs.RAST.CDS.2873 or ERR2221361.contigs.RAST.CDS.320